AGORA2 Escherichia coli O104 H4 str Ec12 0465: Cell wall biosynthesis
Organism: Escherichia coli O104 H4 str Ec12 0465
39 reactions and 36 genes.

reaction | equation | compartment | EC | gene rule | PMID
CDPEAS: R07384 | CMP + 2 H+ + Plasmenylethanolamine <=> 1-Alkenyl-2-acylglycerol + CDP-ethanolamine(1-) | cytosol | - | AK820_RS02135 or WP_000964131.1 | -
ETHAAL: Ethanolamine ammonia-lyase | Ethanolamine => Acetaldehyde + Ammonium | cytosol | 4.3.1.7 | AK820_RS16340 or (AK820_RS16335 or WP_000372364.1) or (WP_000423729.1 or AK820_RS08550) | -
ETHAP: Ethanolamine phosphorylase | Ethanolamine + phosphate => (2-Aminoethyl)phosphonate + Hydrogen peroxide | cytosol | 4.99.1.- | AK820_RS21480 | -
G1PACT: glucosamine-1-phosphate N-acetyltransferase | Acetyl-CoA + D-Glucosamine 1-phosphate => N-Acetyl-D-glucosamine 1-phosphate + CoA + H+ | cytosol | 2.3.1.157 | 1240778.3.4773_5_4.peg | -
GLNSP1: glutamine synthetase (uaaAgld) | ATP + Ammonium + Undecaprenyl-diphospho-N-acetylmuramoyl-(N-acetylglucosamine)-L-alanyl-D-glutamyl-L-lysyl-D-alanyl-D-alanine => ADP + H+ + phosphate + Undecaprenyl-diphospho-N-acetylmuramoyl-(N-acetylglucosamine)-L-alanyl-D-glutaminyl-L-lysyl-D-alanyl-D-alanine | cytosol | 6.3.1.2 | AK820_RS24655 | -
HBCD: 3-hydroxybutyryl-CoA dehydrogenase | 3-hydroxyadipyl-CoA + NAD+ => 2 H+ + NADH + 3-Oxoadipyl-CoA | cytosol | 1.1.1.157 | - | -
HDG3PACT: Hexadecanoyl(palmitoyl)-glycerol-3-phosphate O-acyltransferase | Glycerol 3-phosphate + fa6coa,Iso-C16:0 CoA Isohexadecanoyl-CoA <=> 1-hexadecanoyl-sn-glycerol 3-phosphate + CoA | cytosol | - | (AK820_RS25610 or WP_001272796.1) or (AK820_RS19975 and AK820_RS08340) | -
PGAMT: phosphoglucosamine mutase | D-Glucosamine 1-phosphate <=> D-Glucosamine 6-phosphate | cytosol | 5.4.2.10 | 1240778.3.4104_3.peg | -
SGAT: Stearoyl-glycerol-3-phosphate O-acyltransferase | Glycerol 3-phosphate + Stearoyl-CoA (n-C18:0CoA) => 1-octadecanoyl-sn-glycerol 3-phosphate + CoA | cytosol | - | (WP_001272796.1 or AK820_RS25610) or (AK820_RS08340 and AK820_RS19975) | -
TDG3PACT: Tetradecanoyl-CoA(myristoyl)-glycerol-3-phosphate O-acyltransferase | Glycerol 3-phosphate + Tetradecanoyl-CoA (n-C14:0CoA) <=> 1-tetradecanoyl-sn-glycerol 3-phosphate + CoA | cytosol | - | (AK820_RS25610 or WP_001272796.1) or (AK820_RS19975 and AK820_RS08340) | -
TDPAGTA: dTDP-4-amino-4,6-dideoxy-D-glucose transaminase | dTDP-4-dehydro-6-deoxy-alpha-D-glucose(2-) + L-glutamate => 2-Oxoglutarate + dTDP-4-amino-4,6-dideoxy-D-galactose | cytosol | 2.6.1.59 | AK820_RS24230 | -
TDPADGAT: dTDP-4-amino-4,6-dideoxy-D-glucose acetyltransferase | Acetyl-CoA + dTDP-4-amino-4,6-dideoxy-D-galactose => CoA + dTDP-4-acetamido-4,6-dideoxy-D-galactose + H+ | cytosol | 2.3.1.210 | AK820_RS24225 | -
TDPDRE: DTDP-4-Dehydrorhamnose 3, 5-Epimerase | dTDP-4-dehydro-6-deoxy-alpha-D-glucose(2-) => dTDP-4-dehydro-6-deoxy-L-mannose(2-) | cytosol | 5.1.3.13 | - | -
TECA5S140: myristoyl-lipoteichoic acid synthesis (n=24), linked, N-acetylglucosamine substituted | Myristoyllipoteichoic acid (n=24), linked, unsubstituted + 24 UDP-N-acetyl-alpha-D-glucosamine(2-) <=> 24 H+ + Myristoyllipoteichoic acid (n=24), linked, N-acetyl-D-glucosamine + 24 UDP | cytosol | 2.7.8.- | AK820_RS24195 | -
TECA5S160: palmitoyl-lipoteichoic acid synthesis (n=24), linked, N-acetylglucosamine substituted | Palmitoyllipoteichoic acid (n=24), linked, unsubstituted + 24 UDP-N-acetyl-alpha-D-glucosamine(2-) <=> 24 H+ + Palmitoyllipoteichoic acid (n=24), linked, N-acetyl-D-glucosamine + 24 UDP | cytosol | 2.7.8.- | AK820_RS24195 | -
TECA5S180: stearoyl-lipoteichoic acid synthesis (n=24), linked, N-acetylglucosamine substituted | Stearoyllipoteichoic acid (n=24), linked, unsubstituted + 24 UDP-N-acetyl-alpha-D-glucosamine(2-) <=> 24 H+ + Stearoyllipoteichoic acid (n=24), linked, N-acetyl-D-glucosamine + 24 UDP | cytosol | 2.7.8.- | AK820_RS24195 | -
TECA5SAI15: anteisopentadecanoyl-lipoteichoic acid synthesis (n=24), linked, N-acetylglucosamine substituted | Anteisopentadecanoyllipoteichoic acid (n=24), linked, unsubstituted + 24 UDP-N-acetyl-alpha-D-glucosamine(2-) <=> Anteisopentadecanoyllipoteichoic acid (n=24), linked, N-acetyl-D-glucosamine + 24 H+ + 24 UDP | cytosol | 2.7.8.- | AK820_RS24195 | -
TECA5SAI17: anteisoheptadecanoyl-lipoteichoic acid synthesis (n=24), linked, N-acetylglucosamine substituted | Anteisoheptadecanoyllipoteichoic acid (n=24), linked, unsubstituted + 24 UDP-N-acetyl-alpha-D-glucosamine(2-) <=> Anteisoheptadecanoyllipoteichoic acid (n=24), linked, N-acetyl-D-glucosamine + 24 H+ + 24 UDP | cytosol | 2.7.8.- | AK820_RS24195 | -
TECA5SI14: isotetradecanoyl-lipoteichoic acid synthesis (n=24), linked, N-acetylglucosamine substituted | Isotetradecanoyllipoteichoic acid (n=24), linked, unsubstituted + 24 UDP-N-acetyl-alpha-D-glucosamine(2-) <=> 24 H+ + Isotetradecanoyllipoteichoic acid (n=24), linked, N-acetyl-D-glucosamine + 24 UDP | cytosol | 2.7.8.- | AK820_RS24195 | -
TECA5SI15: isopentadecanoyl-lipoteichoic acid synthesis (n=24), linked, N-acetylglucosamine substituted | Isopentadecanoyllipoteichoic acid (n=24), linked, unsubstituted + 24 UDP-N-acetyl-alpha-D-glucosamine(2-) <=> 24 H+ + Isopentadecanoyllipoteichoic acid (n=24), linked, N-acetyl-D-glucosamine + 24 UDP | cytosol | 2.7.8.- | AK820_RS24195 | -
TECA5SI16: isohexadecanoyl-lipoteichoic acid synthesis (n=24), linked, N-acetylglucosamine substituted | Isohexadecanoyllipoteichoic acid (n=24), linked, unsubstituted + 24 UDP-N-acetyl-alpha-D-glucosamine(2-) <=> 24 H+ + Isohexadecanoyllipoteichoic acid (n=24), linked, N-acetyl-D-glucosamine + 24 UDP | cytosol | 2.7.8.- | AK820_RS24195 | -
TECA5SI17: isoheptadecanoyl-lipoteichoic acid synthesis (n=24), linked, N-acetylglucosamine substituted | Isoheptadecanoyllipoteichoic acid (n=24), linked, unsubstituted + 24 UDP-N-acetyl-alpha-D-glucosamine(2-) <=> 24 H+ + Isoheptadecanoyllipoteichoic acid (n=24), linked, N-acetyl-D-glucosamine + 24 UDP | cytosol | 2.7.8.- | AK820_RS24195 | -
UAPGR: UDP-N-acetylenolpyruvoylglucosamine reductase | H+ + NADPH + UDP-N-acetyl-3-O-(1-carboxyvinyl)-D-glucosamine => NADP+ + UDP-N-acetylmuramate | cytosol | 1.1.1.158 | AK820_RS25245 or WP_001016695.1 | -
UAMAS: UDP-N-acetylmuramoyl-L-alanine synthetase | L-alanine + ATP + UDP-N-acetylmuramate => ADP + H+ + phosphate + UDP-N-acetylmuramoyl-L-alanine | cytosol | 6.3.2.8 | AK820_RS02155 or (WP_000919231.1 or WP_000044868.1) | -
UAMAGS: UDP-N-acetylmuramoyl-L-alanyl-D-glutamate synthetase | ATP + D-Glutamate + UDP-N-acetylmuramoyl-L-alanine => ADP + H+ + phosphate + UDP-N-acetylmuramoyl-L-alanyl-D-glutamate | cytosol | 6.3.2.9 | AK820_RS02140 | -
AMAGLL: UDP-N-acetylmuramoyl-L-alanyl-D-glutamate:L-lysine ligase | ATP + L-lysine + UDP-N-acetylmuramoyl-L-alanyl-D-glutamate <=> ADP + H+ + phosphate + UDP-N-acetylmuramoyl-L-alanyl-alpha-D-glutamyl-L-lysine | cytosol | - | WP_000192748.1 or AK820_RS18725 | -
UAAGDS: UDP-N-acetylmuramoyl-L-alanyl-D-glutamyl-meso-2,6-diaminopimelate synthetase | meso-2,6-Diaminoheptanedioate + ATP + UDP-N-acetylmuramoyl-L-alanyl-D-glutamate => ADP + H+ + phosphate + UDP-N-acetylmuramoyl-L-alanyl-D-gamma-glutamyl-meso-2,6-diaminopimelate | cytosol | 6.3.2.13 | AK820_RS02125 | -
UGMDDS: UDP-N-acetylmuramoyl-L-alanyl-D-glutamyl-meso-2,6-diaminopimeloyl-D-alanyl-D-alanine synthetase | D-Alanyl-D-alanine + ATP + UDP-N-acetylmuramoyl-L-alanyl-D-gamma-glutamyl-meso-2,6-diaminopimelate => ADP + H+ + phosphate + UDP-N-acetylmuramoyl-L-alanyl-D-glutamyl-meso-2,6-diaminopimeloyl-D-alanyl-D-alanine | cytosol | 6.3.2.15 | - | -
PAPPT3: phospho-N-acetylmuramoyl-pentapeptide-transferase (meso-2,6-diaminopimelate) | Undecaprenyl phosphate + UDP-N-acetylmuramoyl-L-alanyl-D-glutamyl-meso-2,6-diaminopimeloyl-D-alanyl-D-alanine => Undecaprenyl-diphospho-N-acetylmuramoyl-L-alanyl-D-glutamyl-meso-2,6-diaminopimeloyl-D-alanyl-D-alanine + UMP | cytosol | 2.7.8.13 | WP_000964131.1 or AK820_RS02135 | -
UAGPT3: UDP-N-acetylglucosamine-N-acetylmuramyl-(pentapeptide)pyrophosphoryl-undecaprenol N-acetylglucosamine transferase | UDP-N-acetyl-alpha-D-glucosamine(2-) + Undecaprenyl-diphospho-N-acetylmuramoyl-L-alanyl-D-glutamyl-meso-2,6-diaminopimeloyl-D-alanyl-D-alanine => H+ + Undecaprenyl-diphospho-N-acetylmuramoyl-(N-acetylglucosamine)-L-ala-D-glu-meso-2,6-diaminopimeloyl-D-ala-D-ala + UDP | cytosol | 2.4.1.227 | AK820_RS02150 or WP_000016559.1 | -
GLNSP3: glutamine synthetase (uaagmda) | ATP + Ammonium + Undecaprenyl-diphospho-N-acetylmuramoyl-(N-acetylglucosamine)-L-ala-D-glu-meso-2,6-diaminopimeloyl-D-ala-D-ala => ADP + H+ + phosphate + Undecaprenyl-diphospho-N-acetylmuramoyl-(N-acetylglucosamine)-L-alanyl-D-glutaminyl-meso-2,6-diaminopimeloyl-D-alanyl-D-alanine | cytosol | 6.3.1.2 | AK820_RS24655 | -
PEPGLY: Peptidoglycan subunit synthesis | Peptidoglycan polymer (n-1 subunits) + H+ + Undecaprenyl-diphospho-N-acetylmuramoyl-(N-acetylglucosamine)-L-ala-D-glu-meso-2,6-diaminopimeloyl-D-ala-D-ala => Peptidoglycan polymer (n subunits) + CO2 + Undecaprenyl diphosphate | cytosol | - | AK820_RS21615 or AK820_RS02450 | -
UDCPDP: undecaprenyl-diphosphatase | H2O + Undecaprenyl diphosphate => H+ + phosphate + Undecaprenyl phosphate | cytosol | 3.6.1.27 | WP_000892317.1 or WP_001305111.1 or AK820_RS19965 | -
ACGAMT: UDP-N-acetylglucosamine:undecaprenylphosphate N-acetylglucosamine -1-phosphate transferase | UDP-N-acetyl-alpha-D-glucosamine(2-) + Undecaprenyl phosphate => UMP + Undecaprenyl diphospho N-acetyl-glucosamine | cytosol | 2.7.8.33 | AK820_RS24195 | -
PAPPT2: phospho-N-acetylmuramoyl-pentapeptide-transferase (gamma-glutamate) | UDP-N-acetylmuramoyl-L-alanyl-gamma-D-glutamyl-L-lysyl-D-alanyl-D-alanine + Undecaprenyl phosphate => Undecaprenyl-diphospho-N-acetylmuramoyl-L-alanyl-gamma-D-glutamyl-L-lysyl-D-alanyl-D-alanine + UMP | cytosol | 2.7.8.13 | AK820_RS02135 or WP_000964131.1 | -
UAGPT2: UDP-N-acetylglucosamine-N-acetylmuramyl-(pentapeptide)pyrophosphoryl-undecaprenol N-acetylglucosamine transferase | Undecaprenyl-diphospho-N-acetylmuramoyl-L-alanyl-gamma-D-glutamyl-L-lysyl-D-alanyl-D-alanine + UDP-N-acetyl-alpha-D-glucosamine(2-) => H+ + Undecaprenyl-diphospho-N-acetylmuramoyl-(N-acetylglucosamine)-L-alanyl-gamma-D-glutamyl-L-lysyl-D-alanyl-D-alanine + UDP | cytosol | 2.4.1.227 | WP_000016559.1 or AK820_RS02150 | -
GLNSP2: glutamine synthetase (uaaGgla) | ATP + Ammonium + Undecaprenyl-diphospho-N-acetylmuramoyl-(N-acetylglucosamine)-L-alanyl-gamma-D-glutamyl-L-lysyl-D-alanyl-D-alanine => ADP + H+ + phosphate + Undecaprenyl-diphospho-N-acetylmuramoyl-(N-acetylglucosamine)-L-alanyl-D-isoglutaminyl-L-lysyl-D-alanyl-D-alanine | cytosol | 6.3.1.2 | AK820_RS24655 | -
UDCPDPS: Undecaprenyl diphosphate synthase | Farnesyl diphosphate + 8 Isopentenyl diphosphate => 8 Diphosphate + Undecaprenyl diphosphate | cytosol | 2.5.1.31 | AK820_RS02565 | -
URFGTT | 2-Octaprenyl-6-methoxy-1,4-benzoquinone + S-Adenosyl-L-methionine => 2-Octaprenyl-3-methyl-6-methoxy-1,4-benzoquinone + S-Adenosyl-L-homocysteine + H+ | cytosol | 2.1.1.- | 1240778.3.4872_13.peg | -

Genes: AK820_RS24195, WP_000192748.1, AK820_RS18725, AK820_RS02135, WP_000964131.1, AK820_RS16340, AK820_RS16335, WP_000372364.1, WP_000423729.1, AK820_RS08550, AK820_RS21480, 1240778.3.4773_5_4.peg, AK820_RS24655, AK820_RS25610, WP_001272796.1, AK820_RS19975, AK820_RS08340, AK820_RS21615, AK820_RS02450, 1240778.3.4104_3.peg, AK820_RS24225, AK820_RS24230, AK820_RS02125, WP_000016559.1, AK820_RS02150, AK820_RS02140, AK820_RS02155, WP_000919231.1, WP_000044868.1, AK820_RS25245, WP_001016695.1, WP_000892317.1, WP_001305111.1, AK820_RS19965, AK820_RS02565, 1240778.3.4872_13.peg